AGORA2 Campylobacter jejuni subsp jejuni 1213: Reactions with no subsystem
Organism: Campylobacter jejuni subsp jejuni 1213
24 reactions and 9 genes.

reaction | equation | compartment | EC | gene rule | PMID
ATP synthase (four protons for one ATP), periplasmatic | ADP [cytosol] + 4 H+ [periplasm] + phosphate [cytosol] -> ATP [cytosol] + H2O [cytosol] + 3 H+ [cytosol] | several | - | - | -
cytochrome oxidase bd (ubiquinol-8: 2 protons), periplasmatic | 2 H+ [cytosol] + 0.5 O2 [cytosol] + Ubiquinol-8 [cytosol] -> H2O [cytosol] + 2 H+ [periplasm] + Ubiquinone-8 [cytosol] | several | - | - | -
flavin reductase (NAD) | H+ + NADH + Riboflavin -> NAD+ + Reduced riboflavin | cytosol | 1.5.1.36, 1.5.1.41 | CJE52_RS02870 | -
hydrogenase (ubiquinone-8: 2 protons), periplasmatic | Hydrogen [cytosol] + 2 H+ [cytosol] + Ubiquinone-8 [cytosol] -> 2 H+ [periplasm] + Ubiquinol-8 [cytosol] | several | - | - | -
NADH dehydrogenase (ubiquinone-8 & 3.5 protons), periplasmatic | 4.5 H+ [cytosol] + NADH [cytosol] + Ubiquinone-8 [cytosol] -> 3.5 H+ [periplasm] + NAD+ [cytosol] + Ubiquinol-8 [cytosol] | several | - | - | -
Respiratory nitrate reductase, periplasmic (Ubiquinol), periplasmatic | Nitrate [periplasm] + Ubiquinol-8 [cytosol] -> H2O [periplasm] + Nitrite [periplasm] + Ubiquinone-8 [cytosol] | several | - | - | -
Ammonia-forming cytochrome c nitrite reductase, periplasmic (Menaquinol), periplasmatic | 2 H+ [periplasm] + 3 Menaquinol 8 [cytosol] + Nitrite [periplasm] -> 2 H2O [periplasm] + 3 Menaquinone 8 [cytosol] + Ammonium [periplasm] | several | - | - | -
Hydrogenase (menaquinone8: 2 protons), periplasmatic | Hydrogen [cytosol] + 2 H+ [cytosol] + Menaquinone 8 [cytosol] -> 2 H+ [periplasm] + Menaquinol 8 [cytosol] | several | - | - | -
Cytochrome oxidase, proton pump (Menaquinol), periplasmatic | 4 H+ [cytosol] + Menaquinol 8 [cytosol] + 0.5 O2 [cytosol] -> H2O [cytosol] + 4 H+ [periplasm] + Menaquinone 8 [cytosol] | several | - | - | -
bio1 | 0.0030965 10-Formyltetrahydrofolate + 0.0030965 2-Demethylmenaquinone 8 + 0.0030965 5-Methyltetrahydrofolate + 0.0030965 acyl carrier protein + 0.025011 Peptidoglycan polymer (n subunits) + 0.0030965 Adenosylcobalamin + 0.42793 L-alanine + 0.0030965 S-Adenosyl-L-methionine + 0.2467 L-arginine + 0.20083 L-asparagine + 0.20083 L-aspartate + 40.1102 ATP + 0.0030965 calcium(2+) + 0.0030965 Chloride + 0.010648 cardiolipin (tetraoctadecanoyl, n-C18:0) + 0.010648 cardiolipin (14-methyl-hexadecanoyl, anteiso-C17) + 0.010648 cardiolipin (15-methyl-hexadecanoyl, iso-C17) + 0.0030965 CoA + 0.0030965 Co2+ + 0.025011 core oligosaccharide lipid A + 0.084104 CTP + 0.0030965 Cu2+ + 0.076147 L-cysteine + 0.022273 dATP + 0.0097746 dCTP + 0.0097746 dGTP + DNA replication + 0.02504 dTDP-L-rhamnose + 0.022273 dTTP + 0.0030965 FAD + 0.0030965 Fe2+ + 0.0030965 Fe3+ + 0.21909 L-glutamine + 0.21909 L-glutamate + 0.50987 Glycine + 0.0030965 Reduced glutathione + 0.13541 GTP + 35.5403 H2O + 0.079264 L-histidine + 0.2418 L-isoleucine + 0.0030965 potassium + 0.02504 KDO(2)-lipid IV(A) with laurate + 0.37539 L-leucine + 0.28544 L-lysine + 0.1278 L-methionine + 0.0030965 magnesium + 0.0030965 Mn2+ + 0.0030965 Menaquinone 8 + 0.0030965 NAD+ + 0.0030965 NADP+ + 0.010648 phosphatidylethanolamine (dioctadecanoyl, n-C18:0) + 0.010648 Phosphatidylethanolamine (14-methyl-hexadecanoyl, anteiso-C17) + 0.010648 Phosphatidylethanolamine (15-methyl-hexadecanoyl, iso-C17) + 0.010648 Phosphatidylglycerol (dioctadecanoyl, n-C18:0) + 0.010648 Phosphatidylglycerol (14-methyl-hexadecanoyl, anteiso-C17) + 0.010648 Phosphatidylglycerol (15-methyl-hexadecanoyl, iso-C17) + 0.15452 L-phenylalanine + 0.0030965 Protoheme + 0.18435 L-proline + Protein biosynthesis + 0.0030965 Putrescine + 0.0030965 Pyridoxal 5-phosphate + 0.0030965 Ubiquinone-8 + 0.0030965 Riboflavin + RNA transcription + 0.17946 L-serine + 0.0030965 Siroheme + 0.0030965 sulfate + 0.0030965 Spermidine + 0.0030965 5,6,7,8-Tetrahydrofolate + 0.0030965 Thiamine diphosphate + 0.21107 L-threonine + 0.047202 L-tryptophan + 0.12068 L-tyrosine + 0.025011 Undecaprenyl diphosphate + 0.090832 UTP + 0.35223 L-valine + 0.0030965 Zinc -> 0.025011 Peptidoglycan polymer (n-1 subunits) + 40 ADP + 0.0030965 apoprotein + Produced biomass + 0.0030965 Cobinamide + 0.0030965 5,6-Dimethylbenzimidazole + 40 H+ + 39.9969 phosphate + 0.48461 Diphosphate | cytosol | - | - | -
cytochrome oxidase bd (menaquinol-8: 2 protons), periplasmatic | 2 H+ [cytosol] + Menaquinol 8 [cytosol] + 0.5 O2 [cytosol] -> H2O [cytosol] + 2 H+ [periplasm] + Menaquinone 8 [cytosol] | several | - | - | -
Dimethyl sulfoxide reductase (Menaquinol 8) | Dimethyl sulfoxide + Menaquinol 8 -> Dimethyl sulfide + H2O + Menaquinone 8 | cytosol | 1.8.5.3 | CJE52_RS00705 and unknown gene and CJE52_RS00700 | -
Dimethyl sulfoxide reductase (Menaquinol), periplasmatic | Dimethyl sulfoxide [periplasm] + Menaquinol 8 [cytosol] -> Dimethyl sulfide [periplasm] + H2O [periplasm] + Menaquinone 8 [cytosol] | several | - | - | -
Respiratory nitrate reductase, periplasmic (Menaquinol), periplasmatic | Menaquinol 8 [cytosol] + Nitrate [periplasm] -> H2O [periplasm] + Menaquinone 8 [cytosol] + Nitrite [periplasm] | several | - | - | -
Ammonia-forming cytochrome c nitrite reductase, periplasmic (Ubiquinol), periplasmatic | 2 H+ [periplasm] + Nitrite [periplasm] + 3 Ubiquinol-8 [cytosol] -> 2 H2O [periplasm] + Ammonium [periplasm] + 3 Ubiquinone-8 [cytosol] | several | - | - | -
Trimethylamine N-oxide reductase (menaquinol 8) | H+ + Menaquinol 8 + Trimethylamine N-oxide -> H2O + Menaquinone 8 + trimethylamine | cytosol | 1.6.6.9 | unknown gene and CJE52_RS00705 and CJE52_RS00700 | -
Trimethylamine N-oxide reductase menaquinol 8 (extracellular) irreversible, periplasmatic | H+ [periplasm] + Menaquinol 8 [cytosol] + Trimethylamine N-oxide [periplasm] -> H2O [periplasm] + Menaquinone 8 [cytosol] + trimethylamine [periplasm] | several | - | - | -
Trimethylamine N-oxide reductase demethylmenaquinol 8 (extracellular), periplasmatic | 2-Demethylmenaquinol 8 [cytosol] + H+ [periplasm] + Trimethylamine N-oxide [periplasm] <-> 2-Demethylmenaquinone 8 [cytosol] + H2O [periplasm] + trimethylamine [periplasm] | several | - | - | -
Hydrogenase (Demethylmenaquinone-8: 2 protons) | 2-Demethylmenaquinone 8 + Hydrogen -> 2-Demethylmenaquinol 8 | cytosol | 1.12.99.6 | CJE52_RS01080 and unknown gene | -
Dimethyl sulfoxide reductase (Demethylmenaquinol 8) | 2-Demethylmenaquinol 8 + Dimethyl sulfoxide -> 2-Demethylmenaquinone 8 + Dimethyl sulfide + H2O | cytosol | 1.8.5.3 | unknown gene and CJE52_RS00705 and CJE52_RS00700 | -
Dimethyl sulfoxide reductase (2-demethylmenaquinone), periplasmatic | 2-Demethylmenaquinol 8 [cytosol] + Dimethyl sulfoxide [periplasm] -> 2-Demethylmenaquinone 8 [cytosol] + Dimethyl sulfide [periplasm] + H2O [periplasm] | several | - | - | -
Trimethylamine N-oxide reductase (demethylmenaquinol 8) | 2-Demethylmenaquinol 8 + H+ + Trimethylamine N-oxide -> 2-Demethylmenaquinone 8 + H2O + trimethylamine | cytosol | 1.6.6.9 | unknown gene and CJE52_RS00705 and CJE52_RS00700 | -
cytochrome-c oxidase (2 protons) | 2 Ferrocytochrome C + 2 H+ + 0.5 O2 -> 2 Ferricytochrome c + H2O | cytosol | 1.9.3.1 | CJE52_RS07585 or CJE52_RS07580 or CJE52_RS07575 or CJE52_RS07570 | -
Cytochrome c nitrite reductase | 6 Ferricytochrome c + 2 H2O + Ammonium <-> 6 Ferrocytochrome C + 8 H+ + Nitrite | cytosol | 1.7.2.2 | CJE52_RS08175 | -

Genes: CJE52_RS07585, CJE52_RS07580, CJE52_RS07575, CJE52_RS07570, CJE52_RS00705, CJE52_RS00700, CJE52_RS02870, CJE52_RS01080, CJE52_RS08175